A KEGG organism pathway
Organism: Providencia sp. TYF-12 (Prokaryotes > Bacteria > Enterobacteria > Providencia)
The steps and any description are KEGG's general ones. This genome's genes are matched to them by orthology.
Only part of this genome's gene assignments is listed here.

[Reaction sequence 1]
(1) Nitrate => Nitrite. Nitrite + Acceptor + H2O <=> Nitrate + Reduced acceptor (R00798, EC 1.7.99.-). Catalysed by nitrate reductase / nitrite oxidoreductase, beta subunit: narH (ABE954_19465); nitrate reductase gamma subunit: narI (ABE954_19455); nitrate reductase (cytochrome): napA (ABE954_06585); nitrate reductase (cytochrome), electron transfer subunit: napB (ABE954_06600). Alternatively: Nitrate + Hydroquinone <=> Nitrite + Quinone + H2O (R09497, EC 1.7.5.1). Catalysed by nitrate reductase / nitrite oxidoreductase, beta subunit: narH; nitrate reductase gamma subunit: narI. Alternatively: 2 Ferrocytochrome + Nitrate <=> 2 Ferricytochrome + Nitrite + H2O (R03071, EC 1.9.6.1). Catalysed by nitrate reductase (cytochrome): napA.
(2) Nitrite => Ammonia. Ammonia + 2 H2O + 6 Ferricytochrome c <=> Nitrite + 6 Ferrocytochrome c + 6 H+ (R05712, EC 1.7.2.2). Catalysed by nitrite reductase (cytochrome c-552): nrfA (ABE954_06570).

Name of this pathway: Nitrogen cycle - Providencia sp. TYF-12
KEGG pathway prov01310
Class: Pathway map
